One subsystem of Path2Models BMID000000141019, a genome-scale metabolic model of Segniliparus rotundus (strain ATCC BAA-972 / CDC 1076 / CIP 108378 / DSM 44985 / JCM 13578): 24 reactions and 34 genes.
The model assigns no subsystems; reactions are grouped by the KEGG pathway of their KEGG reaction, so a group may be only a fragment of its pathway. Arrows are two-way because the pipeline did not curate directions.

reaction | equation | compartment | EC | gene rule | PMID
D-fructose-1,6-bisphosphate D-glyceraldehyde-3-phosphate-lyase (glycerone-phosphate-forming) | D-fructofuranose 1,6-bisphosphate(4-) ⇌ D-glyceraldehyde 3-phosphate + glycerone phosphate | intracellular | 4.1.2.13 | Srot_1615 or MetaCyc_GHEU_1645_MONOMER | -
2-deoxy-D-ribose-5-phosphate acetaldehyde-lyase (D-glyceraldehyde-3-phosphate-forming) | D-glyceraldehyde 3-phosphate + acetaldehyde ⇌ 2-deoxy-D-ribofuranose 5-phosphate(2-) | intracellular | 4.1.2.4 | Srot_1485 or MetaCyc_GHEU_1514_MONOMER | -
R02750 | H(+) + 2-deoxy-D-ribofuranose 5-phosphate(2-) + ADP ⇌ ATP + Deoxyribose | intracellular | 2.7.1.15 | Srot_1434 | -
2-deoxy-D-ribose 1-phosphate 1,5-phosphomutase | 2-deoxy-alpha-D-ribose 1-phosphate(2-) ⇌ 2-deoxy-D-ribofuranose 5-phosphate(2-) | intracellular | 5.4.2.7 | MetaCyc_GHEU_2710_MONOMER | -
Sedoheptulose-7-phosphate:D-glyceraldehyde-3-phosphate glycolaldehyde transferase | sedoheptulose 7-phosphate(2-) + D-glyceraldehyde 3-phosphate ⇌ D-xylulose 5-phosphate(2-) + D-ribose 5-phosphate | intracellular | 2.2.1.1 | Srot_0467 or MetaCyc_GHEU_478_MONOMER or MetaCyc_GHEU_1343_MONOMER | -
ATP:D-ribose-5-phosphate diphosphotransferase | H(+) + AMP + 5-phosphoribosyl diphosphate ⇌ ATP + D-ribose 5-phosphate | intracellular | 2.7.6.1 | Srot_2686 or MetaCyc_GHEU_2729_MONOMER | -
ATP:D-ribose 5-phosphotransferase | H(+) + ADP + D-ribose 5-phosphate ⇌ ATP + beta-D-ribose | intracellular | 2.7.1.15 | Srot_1434 | -
D-ribose-5-phosphate aldose-ketose-isomerase | D-ribulose 5-phosphate(2-) ⇌ D-ribose 5-phosphate | intracellular | 5.3.1.20, 5.3.1.6 | Srot_1899 or MetaCyc_GHEU_1936_MONOMER | -
D-Ribulose-5-phosphate 3-epimerase | D-xylulose 5-phosphate(2-) ⇌ D-ribulose 5-phosphate(2-) | intracellular | 5.1.3.1 | Srot_2654 or MetaCyc_GHEU_2697_MONOMER | -
6-phospho-D-gluconate:NADP+ 2-oxidoreductase (decarboxylating) | CO(2) + D-ribulose 5-phosphate(2-) + NADPH ⇌ 6-phosphonatooxy-D-gluconate + NADP(+) | intracellular | 1.1.1.-, 1.1.1.44 | Srot_1784 or MetaCyc_GHEU_1815_MONOMER | -
6-Phospho-D-glucono-1,5-lactone lactonohydrolase | H2O + 6-O-phosphono-D-glucono-1,5-lactone ⇌ H(+) + 6-phosphonatooxy-D-gluconate | intracellular | 3.1.1.31 | Srot_0463 or MetaCyc_GHEU_474_MONOMER | -
D-glucose-6-phosphate:NADP+ 1-oxidoreductase | H(+) + 6-O-phosphono-D-glucono-1,5-lactone + NADPH ⇌ NADP(+) + beta-D-glucose 6-phosphate(2-) | intracellular | 1.1.1.49 | Srot_0465 or MetaCyc_GHEU_475_MONOMER or MetaCyc_GHEU_476_MONOMER | -
alpha-D-Glucose 6-phosphate ketol-isomerase | alpha-D-glucose 6-phosphate(2-) ⇌ beta-D-glucose 6-phosphate(2-) | intracellular | 5.1.3.15, 5.3.1.9 | Srot_2635 | -
beta-D-Glucose:NADP+ 1-oxoreductase | H(+) + D-glucono-1,5-lactone + NADPH ⇌ beta-D-glucose + NADP(+) | intracellular | 1.1.1.119, 1.1.1.47 | MetaCyc_GHEU_1166_MONOMER | -
D-gluconate:NADP+ 2-oxidoreductase | H(+) + 2-dehydro-D-gluconate + NADPH ⇌ D-gluconate + NADP(+) | intracellular | 1.1.1.215 | - | -
D-Glucono-1,5-lactone lactonohydrolase | H2O + D-glucono-1,5-lactone ⇌ H(+) + D-gluconate | intracellular | 3.1.1.17 | - | -
D-Fructose 6-phosphate:D-glyceraldehyde-3-phosphate glycolaldehyde transferase | D-xylulose 5-phosphate(2-) + D-erythrose 4-phosphate(2-) ⇌ D-glyceraldehyde 3-phosphate + beta-D-fructofuranose 6-phosphate(2-) | intracellular | 2.2.1.1 | Srot_0467 or MetaCyc_GHEU_478_MONOMER or MetaCyc_GHEU_1343_MONOMER | -
sedoheptulose-7-phosphate:D-glyceraldehyde-3-phosphate glyceronetransferase | D-erythrose 4-phosphate(2-) + beta-D-fructofuranose 6-phosphate(2-) ⇌ sedoheptulose 7-phosphate(2-) + D-glyceraldehyde 3-phosphate | intracellular | 2.2.1.2 | Srot_0466 or MetaCyc_GHEU_477_MONOMER | -
D-Xylulose 5-phosphate D-glyceraldehyde-3-phosphate-lyase (adding phosphate; acetyl-phosphate-forming) | H2O + acetyl phosphate(2-) + D-glyceraldehyde 3-phosphate ⇌ D-xylulose 5-phosphate(2-) + phosphate | intracellular | 4.1.2.22, 4.1.2.9 | Srot_2370 or MetaCyc_GHEU_1593_MONOMER or MetaCyc_GHEU_2412_MONOMER | -
ATP:D-fructose-6-phosphate 1-phosphotransferase | H(+) + D-fructofuranose 1,6-bisphosphate(4-) + ADP ⇌ ATP + beta-D-fructofuranose 6-phosphate(2-) | intracellular | 2.7.1.11 | Srot_1137 or Srot_1082 or MetaCyc_GHEU_1162_MONOMER | -
D-Fructose-1,6-bisphosphate 1-phosphohydrolase | H2O + D-fructofuranose 1,6-bisphosphate(4-) ⇌ beta-D-fructofuranose 6-phosphate(2-) + phosphate | intracellular | 3.1.3.11 | Srot_1082 or Srot_1137 or MetaCyc_GHEU_1106_MONOMER | -
alpha-D-Glucose 6-phosphate ketol-isomerase | beta-D-fructofuranose 6-phosphate(2-) ⇌ alpha-D-glucose 6-phosphate(2-) | intracellular | 5.3.1.9 | Srot_2635 or MetaCyc_GHEU_2678_MONOMER | -
ADP:D-fructose-6-phosphate 1-phosphotransferase | H(+) + AMP + D-fructofuranose 1,6-bisphosphate(4-) ⇌ ADP + beta-D-fructofuranose 6-phosphate(2-) | intracellular | 2.7.1.146 | Srot_1082 or Srot_1137 | -
D-glucose:acceptor 1-oxidoreductase | AH2 + D-glucono-1,5-lactone ⇌ D-glucopyranose + an oxidized electron acceptor | intracellular | 1.1.99.10, 1.1.99.35 | MetaCyc_GHEU_1166_MONOMER | -

Genes: Srot_1615, MetaCyc_GHEU_1645_MONOMER, Srot_1137, Srot_1082, MetaCyc_GHEU_1162_MONOMER, MetaCyc_GHEU_1106_MONOMER, Srot_2635, MetaCyc_GHEU_2678_MONOMER, Srot_1434, Srot_1485, MetaCyc_GHEU_1514_MONOMER, Srot_2686, MetaCyc_GHEU_2729_MONOMER, Srot_0467, MetaCyc_GHEU_478_MONOMER, MetaCyc_GHEU_1343_MONOMER, Srot_1899, MetaCyc_GHEU_1936_MONOMER, Srot_2654, MetaCyc_GHEU_2697_MONOMER, Srot_1784, MetaCyc_GHEU_1815_MONOMER, Srot_0463, MetaCyc_GHEU_474_MONOMER, Srot_0465, MetaCyc_GHEU_475_MONOMER, MetaCyc_GHEU_476_MONOMER, Srot_0466, MetaCyc_GHEU_477_MONOMER, Srot_2370, MetaCyc_GHEU_1593_MONOMER, MetaCyc_GHEU_2412_MONOMER, MetaCyc_GHEU_2710_MONOMER, MetaCyc_GHEU_1166_MONOMER

Subsystem: Pentose phosphate pathway